Organism: Bos taurus
Category: Metabolite Pathway / Metabolic
Propagated by homology from SMP0040528

Reactions and transport:
1. NADH + Dihydroxyacetone phosphate + Hydrogen Ion => NAD + Glycerol 3-phosphate; catalyst: Glycerol-3-phosphate dehydrogenase [NAD(+)], cytoplasmic (GPD1)
2. Isoeicosanoyl-CoA + Glycerol 3-phosphate => Coenzyme A + LPA(i-20:0/0:0); catalyst: Dihydroxyacetone phosphate acyltransferase (GNPAT)
3. Transport: LPA(i-20:0/0:0) [Mitochondrial Outer Membrane] => LPA(i-20:0/0:0) [Endoplasmic Reticulum Membrane]
4. LPA(i-20:0/0:0) + Isoheptadecanoyl-CoA => Coenzyme A + PA(i-20:0/i-17:0); catalyst: 1-acyl-sn-glycerol-3-phosphate acyltransferase alpha (AGPAT1)
5. Water + PA(i-20:0/i-17:0) => DG(i-20:0/i-17:0/0:0) + Phosphate; catalyst: Lipin 1 (LPIN1)
6. DG(i-20:0/i-17:0/0:0) + Isooctadecanoyl-CoA => Coenzyme A + TG(i-20:0/i-17:0/i-18:0); catalyst: Diacylglycerol O-acyltransferase 1 (DGAT1)

Linked pathways:
Glycolysis via Dihydroxyacetone phosphate

Proteins:
Glycerol-3-phosphate dehydrogenase [NAD(+)], cytoplasmic (GPD1, Q5EA88); Dihydroxyacetone phosphate acyltransferase (GNPAT, A4IF87); Lipin 1 (LPIN1, E1BPE8); Diacylglycerol O-acyltransferase 1 (DGAT1, Q8MK44); 1-acyl-sn-glycerol-3-phosphate acyltransferase alpha (AGPAT1, Q95JH2)

Metabolites:
Coenzyme A; DG(i-20:0/i-17:0/0:0); Dihydroxyacetone phosphate; Glycerol 3-phosphate; Hydrogen Ion; Isoeicosanoyl-CoA; Isoheptadecanoyl-CoA; Isooctadecanoyl-CoA; LPA(i-20:0/0:0); NAD; NADH; PA(i-20:0/i-17:0); Phosphate; TG(i-20:0/i-17:0/i-18:0); Water

Summary:
A triglyceride (TG, triacylglycerol, TAG, or triacylglyceride) is an ester derived from glycerol and three fatty acids. Triglycerides are the main constituents of body fat in humans and other animals, as well as vegetable fat. They are also present in the blood to enable the bidirectional transference of adipose fat and blood glucose from the liver, and are a major component of human skin oils (Wikipedia). De novo biosynthesis of triglycerides is also known as the phosphatidic acid pathway, and it is mainly associated with the liver and adipose tissue. All membrane-localized enzymes are coloured dark green in the image. First, dihydroxyacetone phosphate (or glycerone phosphate) from glycolysis is used by the cytosolic enzyme glycerol-3-phosphate dehydrogenase [NAD(+)] to synthesize sn-glycerol 3-phosphate. Second, the mitochondrial outer membrane enzyme glycerol-3-phosphate acyltransferase esterifies an acyl-group to the sn-1 position of sn-glycerol 3-phosphate to form 1-acyl-sn-glycerol 3-phosphate (lysophosphatidic acid or LPA). The next three steps are localized to the endoplasmic reticulum membrane. The enzyme 1-acyl-sn-glycerol-3-phosphate acyltransferase converts LPA into phosphatidic acid (1,2-diacyl-sn-glycerol 3-phosphate) by esterifying an acyl-group to the sn-2 position of the glycerol backbone. Next, magnesium-dependent phosphatidate phosphatase catalyzes the conversion of phosphatidic acid into diacylglycerol. Last, the enzyme diacylglycerol O-acyltransferase synthesizes triacylglycerol from diacylglycerol and a fatty acyl-CoA.

References:
PMID 8944226, PMID 16305752, PMID 11860120, PMID 19393038, PMID 11827942, PMID 12077321

Pathway: De Novo Triacylglycerol Biosynthesis TG(i-20:0/i-17:0/i-18:0) (SMP0111239, PW112282)